One subsystem of AGORA 1.03 Bacteroides sp. 1_1_14, a genome-scale metabolic model of Bacteroides sp. 1_1_14: 8 reactions and 7 genes.

1. L,L-diaminopimelate aminotransferase
   LL-2,6-Diaminoheptanedioate + 2-Oxoglutarate ⇌ L-glutamate(1-) + H2O + H+ + 2,3,4,5-Tetrahydrodipicolinate  (cytosol)
   Genes: 469585.3.peg.4194

2. 6-Amino-2-oxohexanoate cyclation
   6-amino-2-oxohexanoic acid ⇌ 1-piperideine-2-carboxylate + H2O  (cytosol)

3. diaminopimelate epimerase, EC 5.1.1.7
   LL-2,6-Diaminoheptanedioate ⇌ meso-2,6-Diaminoheptanedioate  (cytosol)
   Genes: 469585.3.peg.4195

4. diaminopimelate decarboxylase, EC 4.1.1.20
   meso-2,6-Diaminoheptanedioate + H+ → CO2 + L-lysinium(1+)  (cytosol)
   Genes: 469585.3.peg.3116

5. Lysine 2,3-aminomutase (EC 5.4.3.2)
   L-lysinium(1+) ⇌ (3S)-3,6-Diaminohexanoate  (cytosol)
   Genes: 469585.3.peg.334

6. dihydrodipicolinate synthase
   L-Aspartate 4-semialdehyde + pyruvate → 2,3-Dihydrodipicolinate + 2 H2O + H+  (cytosol)
   Genes: 469585.3.peg.2117 or 469585.3.peg.2726

7. dihydrodipicolinate reductase (NADPH), EC 1.3.1.26
   2,3-Dihydrodipicolinate + H+ + NADPH → NADP+ + 2,3,4,5-Tetrahydrodipicolinate  (cytosol)
   Genes: 469585.3.peg.3937

8. L-2-Amino-6-oxopimelate conversion to 2,3,4,5-Tetrahydrodipicolinate (spontaneous)
   L-2-Amino-6-oxopimelate → H2O + H+ + 2,3,4,5-Tetrahydrodipicolinate  (cytosol)

Genes: 469585.3.peg.4194, 469585.3.peg.3116, 469585.3.peg.4195, 469585.3.peg.3937, 469585.3.peg.2117, 469585.3.peg.2726, 469585.3.peg.334

Subsystem: Lysine metabolism